A KEGG organism pathway
Organism: Staphylococcus aureus subsp. aureus JKD6159 (CA-MRSA) (Prokaryotes > Bacteria > Bacilli > Staphylococcus)
Projected from a reference pathway through KEGG orthologs, so not all of it need apply to this organism.

[Reaction sequence 1]
1) GTP => 2,5-Diamino-6-(5-phospho-D-ribosylamino)pyrimidin-4(3H)-one. GTP + 4 H2O <=> Formate + 2,5-Diamino-6-(5-phospho-D-ribosylamino)pyrimidin-4(3H)-one + 2 Orthophosphate (R00425, EC 3.5.4.25). Catalysed by 3,4-dihydroxy 2-butanone 4-phosphate synthase / GTP cyclohydrolase II: SAA6159_01689.
2) 2,5-Diamino-6-(5-phospho-D-ribosylamino)pyrimidin-4(3H)-one => 5-Amino-6-(5'-phosphoribosylamino)uracil. 2,5-Diamino-6-(5-phospho-D-ribosylamino)pyrimidin-4(3H)-one + H2O <=> 5-Amino-6-(5'-phosphoribosylamino)uracil + Ammonia (R03459, EC 3.5.4.26). Catalysed by diaminohydroxyphosphoribosylaminopyrimidine deaminase / 5-amino-6-(5-phosphoribosylamino)uracil reductase: ribD (SAA6159_01691).
3) 5-Amino-6-(5'-phosphoribosylamino)uracil => 5-Amino-6-(5'-phospho-D-ribitylamino)uracil. 5-Amino-6-(5'-phospho-D-ribitylamino)uracil + NADP+ <=> 5-Amino-6-(5'-phosphoribosylamino)uracil + NADPH + H+ (R03458, EC 1.1.1.193). Catalysed by diaminohydroxyphosphoribosylaminopyrimidine deaminase / 5-amino-6-(5-phosphoribosylamino)uracil reductase: ribD.
4) 5-Amino-6-(5'-phospho-D-ribitylamino)uracil => 5-Amino-6-(1-D-ribitylamino)uracil. 5-Amino-6-(5'-phospho-D-ribitylamino)uracil + H2O <=> 5-Amino-6-(1-D-ribitylamino)uracil + Orthophosphate (R07280, EC 3.1.3.104). Catalysed by 5-amino-6-(5-phospho-D-ribitylamino)uracil phosphatase: SAA6159_00831.
5) New starting compound: D-Ribulose 5-phosphate => L-3,4-Dihydroxybutan-2-one 4-phosphate. D-Ribulose 5-phosphate <=> L-3,4-Dihydroxybutan-2-one 4-phosphate + Formate (R07281, EC 4.1.99.12). Catalysed by 3,4-dihydroxy 2-butanone 4-phosphate synthase / GTP cyclohydrolase II: SAA6159_01689.
6) 5-Amino-6-(1-D-ribitylamino)uracil + L-3,4-Dihydroxybutan-2-one 4-phosphate => 6,7-Dimethyl-8-(D-ribityl)lumazine. 5-Amino-6-(1-D-ribitylamino)uracil + L-3,4-Dihydroxybutan-2-one 4-phosphate <=> 6,7-Dimethyl-8-(D-ribityl)lumazine + 2 H2O + Orthophosphate (R04457, EC 2.5.1.78). Catalysed by 6,7-dimethyl-8-ribityllumazine synthase: ribE (SAA6159_01688).
7) 6,7-Dimethyl-8-(D-ribityl)lumazine => Riboflavin. 2 6,7-Dimethyl-8-(D-ribityl)lumazine <=> Riboflavin + 5-Amino-6-(1-D-ribitylamino)uracil (R00066, EC 2.5.1.9). Catalysed by riboflavin synthase: SAA6159_01690.
8) Riboflavin => FMN. ATP + Riboflavin <=> ADP + FMN (R00549, EC 2.7.1.26). Catalysed by riboflavin kinase / FMN adenylyltransferase: ribF (SAA6159_01127).
9) FMN => FAD. ATP + FMN <=> Diphosphate + FAD (R00161, EC 2.7.7.2). Catalysed by riboflavin kinase / FMN adenylyltransferase: ribF.

[Further reactions]
  FMN => Reduced FMN. Reduced FMN + NADP+ <=> FMN + NADPH + H+ (R05706, EC 1.5.1.38). Catalysed by FMN reductase: SAA6159_00314; FMN reductase (NADPH): nfsA (SAA6159_00357).
  Dimethylallyl diphosphate => Dimethylallyl phosphate. Dimethylallyl diphosphate + H2O <=> Dimethylallyl phosphate + Orthophosphate (R12896, EC 3.6.1.-). Catalysed by ADP-ribose diphosphatase: SAA6159_01428.
  Prenol => Dimethylallyl phosphate. Prenol + ATP <=> Dimethylallyl phosphate + ADP (R12897, EC 2.7.1.-). Catalysed by hydroxyethylthiazole kinase: thiM (SAA6159_02006).

[Compounds on the reference map, across all species]
FAD; GTP; FMN; D-Ribulose 5-phosphate; Dimethylallyl diphosphate; Riboflavin; Ribitol; Reduced riboflavin; 5-Amino-6-(5'-phosphoribosylamino)uracil; 2,5-Diamino-6-(5-phospho-D-ribosylamino)pyrimidin-4(3H)-one; FADH2; Prenol; Lumichrome; Reduced FMN; Dimethylbenzimidazole; 6,7-Dimethyl-8-(D-ribityl)lumazine; 5-Amino-6-(5'-phospho-D-ribitylamino)uracil; 5-Amino-6-(1-D-ribitylamino)uracil; 7-Hydroxy-6-methyl-8-ribityllumazine; L-3,4-Dihydroxybutan-2-one 4-phosphate; 2-Amino-5-formylamino-6-(5-phospho-D-ribosylamino)pyrimidin-4(3H)-one; 2,5-Diamino-6-(5-phospho-D-ribitylamino)pyrimidin-4(3H)-one; Dimethylallyl phosphate; Prenylated FMNH2

The pathway described above: Riboflavin metabolism - Staphylococcus aureus subsp. aureus JKD6159 (CA-MRSA)
KEGG pathway suj00740
Class: Metabolism > Metabolism of cofactors and vitamins

[Modules complete in this genome]
  Riboflavin biosynthesis, plants and bacteria, GTP => riboflavin/FMN/FAD (M00125)

[Related pathways]
  Pentose phosphate pathway; Pentose and glucuronate interconversions; Purine metabolism; Porphyrin metabolism; Terpenoid backbone biosynthesis
